Citric Acid Cycle in Saccharomyces cerevisiae S288C
Subsystem of AL3-h (cdanielmachado/yeast_36_strains), a genome-scale metabolic model of Saccharomyces cerevisiae S288C. It holds 17 reactions and 25 genes.
The model file names no subsystems; reactions are grouped by the subsystem or pathway that their identifiers have in BiGG, VMH, KEGG or MetaCyc, so a group may be only a fragment of its pathway.

reaction | equation | compartment | EC | gene rule | PMID
Aconitate hydratase | Citrate ⇌ Isocitrate | cytosol | 4.2.1.3 | ACO1 | -
Isocitrate dehydrogenase (NADP) | Isocitrate + NADP+ → 2-Oxoglutarate + CO2 + NADPH | cytosol | 1.1.1.42 | IDP2 | -
Citrate synthase | Acetyl-CoA + H2O + Oxaloacetate → Citrate + CoA + H+ | peroxisome/glyoxysome | 2.3.3.1, 2.3.3.16, 2.3.3.3 | CIT2 | -
Fumarase | Fumarate + H2O ⇌ L-Malate | cytosol | 4.2.1.2 | FUM1 | -
Malate dehydrogenase | L-Malate + NAD+ ⇌ H+ + NADH + Oxaloacetate | cytosol | 1.1.1.299, 1.1.1.37 | MDH2 | -
Isocitrate dehydrogenase  NADP | Isocitrate + NADP+ → 2-Oxoglutarate + CO2 + NADPH | peroxisome/glyoxysome | 1.1.1.42 | IDP3 | -
Succinate dehydrogenase | FAD + Succinate ⇌ FADH2 + Fumarate | mitochondria | 1.3.5.1 | (SDH3 and SDH4 and SDH9 and SDH2) or (SDH2 and SDH3 and SDH1 and SHH4) or (SDH2 and SDH4 and SDH1 and SHH3) or (SDH1 and SDH4 and SDH3 and SDH2) | -
Fumarase  mitochondrial | Fumarate + H2O ⇌ L-Malate | mitochondria | 4.2.1.2 | FUM1 | -
Malate dehydrogenase  mitochondrial | L-Malate + NAD+ ⇌ H+ + NADH + Oxaloacetate | mitochondria | 1.1.1.299, 1.1.1.37 | MDH1 | -
Citrate synthase | Acetyl-CoA + H2O + Oxaloacetate → Citrate + CoA + H+ | mitochondria | 2.3.3.1, 2.3.3.16, 2.3.3.3 | CIT1 or CIT3 | -
Aconitate hydratase | Citrate ⇌ Isocitrate | mitochondria | 4.2.1.3 | ACO1 or ACO2 | -
Isocitrate dehydrogenase  NAD | Isocitrate + NAD+ → 2-Oxoglutarate + CO2 + NADH | mitochondria | 1.1.1.286, 1.1.1.41 | IDH1 and IDH2 | -
Oxoglutarate dehydrogenase  lipoamide | 2-Oxoglutarate + H+ + Lipoamide ⇌ CO2 + S Succinyldihydrolipoamide | mitochondria | 1.2.4.2 | KGD2 and KGD1 and LPD1 | -
Oxoglutarate dehydrogenase  dihydrolipoamide S succinyltransferase | CoA + S Succinyldihydrolipoamide → Dihydrolipoamide + Succinyl-CoA | mitochondria | 2.3.1.61 | KGD2 and KGD1 and LPD1 | -
Succinate  CoA ligase  ADP forming | ATP + CoA + Succinate ⇌ ADP + Phosphate + Succinyl-CoA | mitochondria | 6.2.1.5 | LSC2 and LSC1 | -
Isocitrate dehydrogenase  NADP | Isocitrate + NADP+ → 2-Oxoglutarate + CO2 + NADPH | mitochondria | 1.1.1.42 | IDP1 | -
Succinate dehydrogenase  ubiquinone 6   mitochondrial | Ubiquinone 6 + Succinate ⇌ Fumarate + Ubiquinol 6 | mitochondria | 1.3.5.1 | (SDH2 and SDH4 and SDH1 and SHH3) or (SDH1 and SDH4 and SDH3 and SDH2) or (SDH2 and SDH3 and SDH1 and SHH4) or (SDH3 and SDH4 and SDH9 and SDH2) | -